Arginine and proline metabolism in Achromobacter xylosoxidans
Subsystem of Achromobacter xylosoxidans GCA_016403305.1 (cristalzucsd/Achromobacter_xylosoxidans), a genome-scale metabolic model of Achromobacter xylosoxidans. It holds 35 reactions and 32 genes.
The model file names no subsystems; reactions are grouped by the subsystem or pathway that their identifiers have in BiGG, VMH, KEGG or MetaCyc, so a group may be only a fragment of its pathway.

1. Acetylornithine deacetylase, EC 3.5.1.16, 3.5.1.14
   N2-Acetyl-L-ornithine + H2O -> Acetate + Ornithine  (cytoplasm)
   Genes: G_QQE55564__46__1 [QQE55564.1] or G_QQE55991__46__1 [QQE55991.1]
   Rhea 15941, 15942; KEGG R00669; MetaNetX MNXR95377

2. Ornithine carbamoyltransferase, EC 2.1.3.3
   Carbamoyl phosphate + Ornithine <-> L-Citrulline + H+ + Phosphate  (cytoplasm)
   Genes: G_QQE57381__46__1 [QQE57381.1]
   Rhea 19514, 19516; KEGG R01398; MetaNetX MNXR102137

3. Argininosuccinate synthase, EC 6.3.4.5
   L-Citrulline + L-Aspartate + ATP -> H+ + N(omega)-(L-Arginino)succinate + Diphosphate + AMP  (cytoplasm)
   Genes: G_QQE57374__46__1 [QQE57374.1]
   Rhea 10933, 10935; KEGG R01954; MetaNetX MNXR138060

4. Argininosuccinate lyase, EC 4.3.2.1
   N(omega)-(L-Arginino)succinate <-> L-Arginine + Fumarate  (cytoplasm)
   Genes: G_QQE57962__46__1 [QQE57962.1] or G_QQE54812__46__1 [QQE54812.1]
   Rhea 24021, 24020; KEGG R01086; MetaNetX MNXR138059

5. Arginine decarboxylase, EC 4.1.1.19
   H+ + L-Arginine -> Agmatine + CO2  (cytoplasm)
   Genes: G_QQE54757__46__1 [QQE54757.1]
   Rhea 17641, 17642; KEGG R00566; MetaNetX MNXR95940

6. Agmatinase, EC 3.5.3.11
   H2O + Agmatine -> Urea + Putrescine  (cytoplasm)
   Genes: G_QQE55710__46__1 [QQE55710.1]
   Rhea 13929, 13931; KEGG R01157; MetaNetX MNXR95554

7. Putrescine Transaminase, EC 2.6.1.29, 2.6.1.82
   2-Oxoglutarate + Putrescine -> 4-Aminobutanal + L-Glutamate  (cytoplasm)
   Genes: G_QQE57382__46__1 [QQE57382.1]
   Rhea 23817, 23819; KEGG R01155; MetaNetX MNXR103337

8. Aminobutyraldehyde dehydrogenase, EC 1.2.1.19, 1.2.1.3, 1.2.1.-
   4-Aminobutanal + Nicotinamide adenine dinucleotide + H2O -> 2 H+ + 4-Aminobutanoate + Nicotinamide adenine dinucleotide - reduced  (cytoplasm)
   Genes: G_QQE57505__46__1 [QQE57505.1]
   Rhea 19108, 19105; KEGG R02549; MetaNetX MNXR95191

9. 4-aminobutyrate transaminase, EC 2.6.1.19
   2-Oxoglutarate + 4-Aminobutanoate -> L-Glutamate + Succinic semialdehyde  (cytoplasm)
   Genes: G_QQE59695__46__1 [QQE59695.1]
   Rhea 23353, 23352; KEGG R01648; MetaNetX MNXR95186

10. Acetylornithine transaminase, EC 2.6.1.11
   2-Oxoglutarate + N2-Acetyl-L-ornithine <-> N-Acetyl-L-glutamate 5-semialdehyde + L-Glutamate  (cytoplasm)
   Genes: G_QQE55527__46__1 [QQE55527.1] or G_QQE57382__46__1 [QQE57382.1]
   Rhea 18051, 18050; KEGG R02283; MetaNetX MNXR95388

11. N-acetyl-g-glutamyl-phosphate reductase, EC 1.2.1.38
   N-Acetyl-L-glutamate 5-semialdehyde + Phosphate + Nicotinamide adenine dinucleotide phosphate <-> H+ + Nicotinamide adenine dinucleotide phosphate - reduced + N-Acetyl-L-glutamyl 5-phosphate  (cytoplasm)
   Genes: G_QQE56085__46__1 [QQE56085.1] or G_QQE58567__46__1 [QQE58567.1] or G_QQE58567__46__1 [QQE58567.1]
   Rhea 21590, 21591; KEGG R03443; MetaNetX MNXR95530

12. N-acetylglutamate synthase, EC 2.3.1.1
   Acetyl-CoA + L-Glutamate -> H+ + N-Acetyl-L-glutamate + Coenzyme A  (cytoplasm)
   Genes: G_QQE57404__46__1 [QQE57404.1] or G_QQE57404__46__1 [QQE57404.1]
   Rhea 24295, 24292; KEGG R00259; MetaNetX MNXR95259

13. Acetylglutamate kinase, EC 2.7.2.8
   ATP + N-Acetyl-L-glutamate -> ADP + N-Acetyl-L-glutamyl 5-phosphate  (cytoplasm)
   Genes: G_QQE55163__46__1 [QQE55163.1]
   Rhea 14632, 14631; KEGG R02649; MetaNetX MNXR95256

14. Glutamate 5-kinase, EC 2.7.2.11
   ATP + L-Glutamate -> ADP + L-Glutamate 5-phosphate  (cytoplasm)
   Genes: G_QQE55087__46__1 [QQE55087.1]
   Rhea 14878, 14880; KEGG R00239; MetaNetX MNXR100277

15. Glutamate-5-semialdehyde dehydrogenase, EC 1.2.1.41
   H+ + Nicotinamide adenine dinucleotide phosphate - reduced + L-Glutamate 5-phosphate -> Phosphate + Nicotinamide adenine dinucleotide phosphate + L-Glutamate 5-semialdehyde  (cytoplasm)
   Genes: G_QQE59999__46__1 [QQE59999.1]
   Rhea 19541, 19543; KEGG R03313; MetaNetX MNXR99896

16. L-glutamate 5-semialdehyde dehydratase (spontaneous)
   L-Glutamate 5-semialdehyde -> H+ + 1-Pyrroline-5-carboxylate + H2O  (cytoplasm)
   Genes: none (spontaneous)
   Rhea 28237, 28234; KEGG R03314; MetaNetX MNXR99897

17. Pyrroline-5-carboxylate reductase, EC 1.5.1.2
   2 H+ + 1-Pyrroline-5-carboxylate + Nicotinamide adenine dinucleotide phosphate - reduced -> Nicotinamide adenine dinucleotide phosphate + L-Proline  (cytoplasm)
   Genes: G_QQE58323__46__1 [QQE58323.1] or G_QQE54976__46__1 [QQE54976.1]
   Rhea 14111, 14112; KEGG R01251; MetaNetX MNXR102302

18. Proline dehydrogenase (q8)
   Ubiquinone-8 + L-Proline -> H+ + Ubiquinol-8 + 1-Pyrroline-5-carboxylate  (cytoplasm)
   Genes: G_QQE59298__46__1 [QQE59298.1]

19. 1-pyrroline-5-carboxylate dehydrogenase, EC 1.5.1.12, 1.2.1.88
   Nicotinamide adenine dinucleotide + 1-Pyrroline-5-carboxylate + 2 H2O -> H+ + L-Glutamate + Nicotinamide adenine dinucleotide - reduced  (cytoplasm)
   Genes: G_QQE59298__46__1 [QQE59298.1]
   Rhea 16417, 16418; KEGG R00707; MetaNetX MNXR102301

20. Succinate-semialdehyde dehydrogenase (NAD), EC 1.2.1.16, 1.2.1.24
   Nicotinamide adenine dinucleotide + H2O + Succinic semialdehyde -> 2 H+ + Succinate + Nicotinamide adenine dinucleotide - reduced  (cytoplasm)
   Genes: G_QQE59696__46__1 [QQE59696.1]
   Rhea 13218, 13219; KEGG R00713; MetaNetX MNXR104540

21. Succinate-semialdehyde dehydrogenase (NADP), EC 1.2.1.79, 1.2.1.16
   Nicotinamide adenine dinucleotide phosphate + H2O + Succinic semialdehyde -> 2 H+ + Succinate + Nicotinamide adenine dinucleotide phosphate - reduced  (cytoplasm)
   Genes: G_QQE59696__46__1 [QQE59696.1]
   Rhea 13216, 13215; KEGG R00714; MetaNetX MNXR104541

22. Gamma-hydroxybutyrate dehydrogenase (NADH), EC 1.1.1.61
   H+ + Nicotinamide adenine dinucleotide - reduced + Succinic semialdehyde <-> Gamma-hydroxybutyrate + Nicotinamide adenine dinucleotide  (cytoplasm)
   Genes: G_QQE58112__46__1 [QQE58112.1]
   Rhea 23948, 23950; KEGG R01644; MetaNetX MNXR100140

23. Spermidine synthase, EC 2.5.1.16
   S-Adenosylmethioninamine + Putrescine -> H+ + 5-Methylthioadenosine + Spermidine  (cytoplasm)
   Genes: G_QQE59951__46__1 [QQE59951.1]
   Rhea 12724, 12721; KEGG R01920; MetaNetX MNXR95860

24. Spermidine acetyltransferase, EC 2.3.1.57
   Acetyl-CoA + Spermidine -> H+ + N1-Acetylspermidine + Coenzyme A  (cytoplasm)
   Genes: G_QQE57947__46__1 [QQE57947.1]
   Rhea 28153, 28151; MetaNetX MNXR104491

25. Spermidine acetyltransferase (N8), EC 2.6.1.29, 2.3.1.57
   Acetyl-CoA + Spermidine -> H+ + N8-Acetylspermidine + Coenzyme A  (cytoplasm)
   Genes: G_QQE57947__46__1 [QQE57947.1]
   Rhea 28272, 28273; MetaNetX MNXR104492

26. Glutathionylspermidine synthetase, EC 6.3.1.8, 6.3.1.9
   Reduced glutathione + ATP + Spermidine -> H+ + ADP + Phosphate + Glutathionylspermidine  (cytoplasm)
   Genes: G_QQE55939__46__1 [QQE55939.1]
   Rhea 21272, 21273; KEGG R01917; MetaNetX MNXR100438

27. Glutathionylspermidine amidase, EC 3.5.1.-, 3.5.1.78
   Glutathionylspermidine + H2O -> Reduced glutathione + Spermidine  (cytoplasm)
   Genes: G_QQE55939__46__1 [QQE55939.1]
   Rhea 17175, 17173; KEGG R01918; MetaNetX MNXR100437

28. Ornithine Decarboxylase, EC 4.1.1.17
   H+ + Ornithine -> Putrescine + CO2  (cytoplasm)
   Genes: G_QQE54757__46__1 [QQE54757.1]
   Rhea 22964, 22967; KEGG R00670; MetaNetX MNXR102209

29. Succinylornithine transaminase, EC 2.6.1.81
   2-Oxoglutarate + N2-Succinyl-L-ornithine -> N2-Succinyl-L-glutamate 5-semialdehyde + L-Glutamate  (cytoplasm)
   Genes: G_QQE55527__46__1 [QQE55527.1]
   Rhea 16954, 16953; KEGG R04217; MetaNetX MNXR104477

30. Succinylglutamic semialdehyde dehydrogenase, EC 1.2.1.71
   N2-Succinyl-L-glutamate 5-semialdehyde + Nicotinamide adenine dinucleotide + H2O -> 2 H+ + N2-Succinyl-L-glutamate + Nicotinamide adenine dinucleotide - reduced  (cytoplasm)
   Genes: G_QQE55744__46__1 [QQE55744.1]
   Rhea 10813, 10812; KEGG R05049; MetaNetX MNXR104368

31. Carbamoyl-phosphate synthase (glutamine-hydrolysing), EC 6.3.5.5
   2 ATP + L-Glutamine + Bicarbonate + H2O -> 2 H+ + 2 ADP + Phosphate + L-Glutamate + Carbamoyl phosphate  (cytoplasm)
   Genes: G_QQE60112__46__1 [QQE60112.1] and G_QQE60113__46__1 [QQE60113.1]
   Rhea 18635, 18633; KEGG R00575; MetaNetX MNXR96485

32. Arginine decarboxylase, EC 4.1.1.19
   H+ + L-Arginine -> Agmatine + CO2  (periplasm)
   Genes: G_QQE54757__46__1 [QQE54757.1]
   Rhea 17641, 17642; KEGG R00566; MetaNetX MNXR95940

33. Aminopeptidase (pro-gly)
   L-Prolinylglycine + H2O -> Glycine + L-Proline  (cytoplasm)
   Genes: G_QQE57237__46__1 [QQE57237.1] or G_QQE56842__46__1 [QQE56842.1]
   Rhea 28802, 28799; MetaNetX MNXR95829

34. Adenosylmethionine decarboxylase, EC 4.1.1.50
   H+ + S-Adenosyl-L-methionine -> S-Adenosylmethioninamine + CO2  (cytoplasm)
   Genes: G_QQE59946__46__1 [QQE59946.1]
   Rhea 15982, 15983; KEGG R00178; MetaNetX MNXR95455

35. Aminopropylcadaverine synthase, EC 2.5.1.16
   1,5-Diaminopentane + S-Adenosylmethioninamine -> H+ + 5-Methylthioadenosine + N-3-aminopropyl-1,5-diaminopentane  (cytoplasm)
   Genes: G_QQE59951__46__1 [QQE59951.1]
   Rhea 33387, 33389; KEGG R08359; MetaNetX MNXR95867

Genes: G_QQE59999__46__1, G_QQE57382__46__1, G_QQE59695__46__1, G_QQE59696__46__1, G_QQE54757__46__1, G_QQE56085__46__1, G_QQE58567__46__1, G_QQE59951__46__1, G_QQE55564__46__1, G_QQE55991__46__1, G_QQE57947__46__1, G_QQE57381__46__1, G_QQE55527__46__1, G_QQE55744__46__1, G_QQE57962__46__1, G_QQE54812__46__1, G_QQE60112__46__1, G_QQE60113__46__1, G_QQE55163__46__1, G_QQE57404__46__1, G_QQE57237__46__1, G_QQE56842__46__1, G_QQE57374__46__1, G_QQE55087__46__1, G_QQE58112__46__1, G_QQE58323__46__1, G_QQE54976__46__1, G_QQE57505__46__1, G_QQE59298__46__1, G_QQE55710__46__1, G_QQE55939__46__1, G_QQE59946__46__1